Lactobacillus kunkeei EFB6 (Tjmoutinho/Lactobacillus): Propanoate metabolism
Organism: Apilactobacillus kunkeei EFB6
6 reactions and 6 genes.
The model file names no subsystems; reactions are grouped by the subsystem or pathway that their identifiers have in BiGG, VMH, KEGG or MetaCyc, so a group may be only a fragment of its pathway.

- Pyruvate + D-methylmalonyl-CoA <-> Oxaloacetate + Propionyl-CoA in the cytosol. (S)-2-Methyl-3-oxopropanoyl-CoA:pyruvate carboxyltransferase (EC 2.1.3.1), encoded by 1419324_._3_._peg_._358.
- Pyruvate + Malonyl-CoA <-> Acetyl-CoA + Oxaloacetate in the cytosol. Malonyl-CoA:pyruvate carboxytransferase (EC 2.1.3.1), encoded by 1419324_._3_._peg_._358.
- Phosphate + Propionyl-CoA <-> CoA + Propionyl phosphate in the cytosol. propanoyl-CoA:phosphate propanoyltransferase (EC 2.3.1.-, 2.3.1.222, 2.3.1.8), encoded by 1419324_._3_._peg_._806.
- ATP + Propionate <-> ADP + Propionyl phosphate in the cytosol. ATP:propanoate phosphotransferase (EC 2.7.2.1, 2.7.2.15), encoded by 1419324_._3_._peg_._523.
- NADP + CoA + 3-Oxopropanoate <-> NADPH + H+ + Malonyl-CoA in the cytosol. 3-oxopropanoate:NADP+ oxidoreductase (CoA-malonylating) (EC 1.2.1.-, 1.2.1.18, 1.2.1.75), encoded by 1419324_._3_._peg_._1233.
- NAD + 2-Hydroxybutyrate <-> NADH + H+ + 2-Oxobutyrate in the cytosol. 2-Hydroxybutyrate:NAD+ oxidoreductase (EC 1.1.1.27), encoded by 1419324_._3_._peg_._131 or 1419324_._3_._peg_._593.

Genes: 1419324_._3_._peg_._358, 1419324_._3_._peg_._1233, 1419324_._3_._peg_._806, 1419324_._3_._peg_._523, 1419324_._3_._peg_._131, 1419324_._3_._peg_._593